MetaCyc:Rubisco shunt in an organism or community that the file does not name
Subsystem of Model Exported from COBRA Toolbox (emilpaulitz/PCM), a genome-scale metabolic model of an organism or community that the file does not name. It holds 21 reactions and 16 genes.

reaction | equation | compartment | EC | gene rule | PMID
PyrK_h_EXP_1: Pyr kinase | Adenosine 5-diphosphate + Phosphoenolpyruvate + H+, proton + 0.00453478 prot_G00245 + 0.00471312 prot_G00926 → Adenosine 5-triphosphate + Pyruvate | chloroplast | 2.7.1.40 | ATAre_1_1G38690 and ATAre_1_3G32040 | -
Ru5PK_h: Ru5P kinase | Adenosine 5-triphosphate + Ribulose 5-phosphate + 0.0168559 prot_G00403 → Adenosine 5-diphosphate + H+, proton + Ribulose 1,5-bisphosphate | chloroplast | 2.7.1.19 | ATAre_1_1G38300 | -
PyrK_h_EXP_2: Pyr kinase | Adenosine 5-diphosphate + Phosphoenolpyruvate + H+, proton + 0.00471312 prot_G00926 + 0.00459929 prot_G01527 → Adenosine 5-triphosphate + Pyruvate | chloroplast | 2.7.1.40 | ATAre_1_3G32040 and ATAre_1_5G50840 | -
R01067_REV_EXP_1: D-Fructose 6-phosphate:D-glyceraldehyde-3-phosphate glycolaldehyde transferase (reversible) | 2 H+, proton + Xylulose 5-phosphate + Erythrose 4-phosphate + 0.173234 prot_G00425 → D-Fructose 6-phosphate + Glyceraldehyde 3-phosphate | chloroplast | 2.2.1.1 | ATAre_1_2G43450 | -
R01067_EXP_1: D-Fructose 6-phosphate:D-glyceraldehyde-3-phosphate glycolaldehyde transferase | D-Fructose 6-phosphate + Glyceraldehyde 3-phosphate + 0.173234 prot_G00425 → 2 H+, proton + Xylulose 5-phosphate + Erythrose 4-phosphate | chloroplast | 2.2.1.1 | ATAre_1_2G43450 | -
R01067_REV_EXP_2: D-Fructose 6-phosphate:D-glyceraldehyde-3-phosphate glycolaldehyde transferase (reversible) | 2 H+, proton + Xylulose 5-phosphate + Erythrose 4-phosphate + 0.173354 prot_G00830 → D-Fructose 6-phosphate + Glyceraldehyde 3-phosphate | chloroplast | 2.2.1.1 | ATAre_1_3G55450 | -
R01067_EXP_2: D-Fructose 6-phosphate:D-glyceraldehyde-3-phosphate glycolaldehyde transferase | D-Fructose 6-phosphate + Glyceraldehyde 3-phosphate + 0.173354 prot_G00830 → 2 H+, proton + Xylulose 5-phosphate + Erythrose 4-phosphate | chloroplast | 2.2.1.1 | ATAre_1_3G55450 | -
R08575: sedoheptulose-7-phosphate:D-glyceraldehyde-3-phosphate glyceronetransferase | 2 H+, proton + Glyceraldehyde 3-phosphate + Sedoheptulose 7-phosphate + 0.849979 prot_G01434 → D-Fructose 6-phosphate + Erythrose 4-phosphate | chloroplast | 2.2.1.2 | ATAre_1_5G21160 | -
R08575_REV: sedoheptulose-7-phosphate:D-glyceraldehyde-3-phosphate glyceronetransferase (reversible) | D-Fructose 6-phosphate + Erythrose 4-phosphate + 0.495503 prot_G01434 → 2 H+, proton + Glyceraldehyde 3-phosphate + Sedoheptulose 7-phosphate | chloroplast | 2.2.1.2 | ATAre_1_5G21160 | -
R01529_REV: D-Ribulose-5-phosphate 3-epimerase (reversible) | Xylulose 5-phosphate + 0.000975235 prot_G01492 → Ribulose 5-phosphate | chloroplast | 5.1.3.1 | ATAre_1_5G59150 | -
R01529: D-Ribulose-5-phosphate 3-epimerase | Ribulose 5-phosphate + 0.000975235 prot_G01492 → Xylulose 5-phosphate | chloroplast | 5.1.3.1 | ATAre_1_5G59150 | -
RBC_h_EXP_1: RuBisCO | H2O, water + Ribulose 1,5-bisphosphate + CO2, carbon dioxide + 1.14905 prot_G00336 + 3.58774 prot_O03042 → 2 H+, proton + 2 3-Phosphoglycerate + rubisco carboxylation/oxygenation constraint | chloroplast | 4.1.1.39 | ATAre_1_1G58820 and AtCg00490 | -
R01518_REV_EXP_1: D-phosphoglycerate 2,3-phosphomutase (reversible) | 3-Phosphoglycerate + 0.016403 prot_G00315 → 2-Phosphoglycerate | chloroplast | 5.4.2.11, 5.4.2.12 | ATAre_1_1G30390 | -
R00658: 2-phospho-D-glycerate hydro-lyase (phosphoenolpyruvate-forming) | 2-Phosphoglycerate + 0.0517983 prot_G00224 → H2O, water + Phosphoenolpyruvate | chloroplast | 4.2.1.11 | ATAre_1_1G65240 | -
R00658_REV: 2-phospho-D-glycerate hydro-lyase (phosphoenolpyruvate-forming) (reversible) | H2O, water + Phosphoenolpyruvate + 0.34968 prot_G00224 → 2-Phosphoglycerate | chloroplast | 4.2.1.11 | ATAre_1_1G65240 | -
R01518_EXP_1: D-phosphoglycerate 2,3-phosphomutase | 2-Phosphoglycerate + 0.00271675 prot_G00315 → 3-Phosphoglycerate | chloroplast | 5.4.2.11, 5.4.2.12 | ATAre_1_1G30390 | -
R01518_REV_EXP_2: D-phosphoglycerate 2,3-phosphomutase (reversible) | 3-Phosphoglycerate + 0.016358 prot_G00216 → 2-Phosphoglycerate | chloroplast | 5.4.2.11, 5.4.2.12 | ATAre_1_1G68960 | -
R01518_EXP_2: D-phosphoglycerate 2,3-phosphomutase | 2-Phosphoglycerate + 0.00270929 prot_G00216 → 3-Phosphoglycerate | chloroplast | 5.4.2.11, 5.4.2.12 | ATAre_1_1G68960 | -
RBC_h_EXP_2: RuBisCO | H2O, water + Ribulose 1,5-bisphosphate + CO2, carbon dioxide + 1.15244 prot_G01297 + 3.58774 prot_O03042 → 2 H+, proton + 2 3-Phosphoglycerate + rubisco carboxylation/oxygenation constraint | chloroplast | 4.1.1.39 | ATAre_1_5G37360 and AtCg00490 | -
RBC_h_EXP_3: RuBisCO | H2O, water + Ribulose 1,5-bisphosphate + CO2, carbon dioxide + 1.15461 prot_G01460 + 3.58774 prot_O03042 → 2 H+, proton + 2 3-Phosphoglycerate + rubisco carboxylation/oxygenation constraint | chloroplast | 4.1.1.39 | ATAre_1_5G37370 and AtCg00490 | -
RBC_h_EXP_4: RuBisCO | H2O, water + Ribulose 1,5-bisphosphate + CO2, carbon dioxide + 1.15129 prot_G01468 + 3.58774 prot_O03042 → 2 H+, proton + 2 3-Phosphoglycerate + rubisco carboxylation/oxygenation constraint | chloroplast | 4.1.1.39 | ATAre_1_5G37380 and AtCg00490 | -

Genes: ATAre_1_1G38690, ATAre_1_3G32040, ATAre_1_5G50840, ATAre_1_1G65240, ATAre_1_2G43450, ATAre_1_3G55450, ATAre_1_1G30390, ATAre_1_1G68960, ATAre_1_5G59150, ATAre_1_5G21160, ATAre_1_1G58820, AtCg00490, ATAre_1_5G37360, ATAre_1_5G37370, ATAre_1_5G37380, ATAre_1_1G38300